CoA synthesis in Enterobacter hormaechei YT3
Subsystem of AGORA2 Enterobacter hormaechei YT3, a genome-scale metabolic model of Enterobacter hormaechei YT3, version 2.01. It holds 13 reactions and 13 genes.

1. ATP:Pantothenate 4-Phosphotransferase (r0578), EC 2.7.1.33
   ATP + pantetheine <-> ADP + H+ + Pantetheine 4-phosphate  (cytosol)
   Genes: 1260282.3.996_7.peg
   MetaNetX MNXR5843

2. Phosphopantetheine Adenylyltransferase (Ec 2.7.7.3) (PTPAT)
   ATP + H+ + Pantetheine 4-phosphate -> Dephospho-CoA + Diphosphate  (cytosol)
   Genes: 1260282.3.1102_15.peg
   MetaNetX MNXR4514

3. Dephospho Coenzyme A Kinase (DPCOAK), EC 2.7.1.24
   ATP + Dephospho-CoA -> ADP + CoA + H+  (cytosol)
   Genes: 1260282.3.490_12.peg
   Rhea 18248; KEGG R00130; MetaNetX MNXR97762

4. 2 dehydropantoate formaldehyde lyase 3 methyl 2 oxobutanoate forming (2DHPL)
   2-Dehydropantoate <-> 3-methyl-2-oxobutanoate + formaldehyde  (cytosol)
   Genes: g.31510.CDS.1649
   MetaNetX MNXR7147

5. 3-methyl-2-oxobutanoate hydroxymethyltransferase (MOHMT), EC 2.1.2.11
   3-methyl-2-oxobutanoate + H2O + 5,10-Methylenetetrahydrofolate -> 2-Dehydropantoate + 5,6,7,8-Tetrahydrofolate  (cytosol)
   Genes: 1260282.3.451.peg
   MetaNetX MNXR3626

6. 2-dehydropantoate 2-reductase (DPR), EC 1.1.1.169
   2-Dehydropantoate + H+ + NADPH -> NADP+ + (R)-Pantoate  (cytosol)
   Genes: 1260282.3.126.peg or 1260282.3.129.peg or 1260282.3.264.peg

7. pantothenate synthase (PANTS), EC 6.3.2.1
   beta-alanine + ATP + (R)-Pantoate -> AMP + H+ + (R)-Pantothenate + Diphosphate  (cytosol)
   Genes: 1260282.3.452.peg
   MetaNetX MNXR4088

8. Pantothenate Kinase (PNTK), EC 2.7.1.33
   ATP + (R)-Pantothenate -> D-4-Phosphopantothenate + ADP + H+  (cytosol)
   Genes: 1260282.3.996_7.peg
   Rhea 16376; KEGG R03018; MetaNetX MNXR103050

9. Phosphopantothenate-Cysteine Ligase (PPNCL3), EC 6.3.2.-, 6.3.2.5
   D-4-Phosphopantothenate + ATP + L-cysteine -> N-((R)-4-Phosphopantothenoyl)-L-cysteine + AMP + H+ + Diphosphate  (cytosol)
   Genes: g.31510.CDS.1339
   Rhea 25159; KEGG R04230; MetaNetX MNXR103120

10. Phosphopantothenoylcysteine Decarboxylase (PPCDC), EC 4.1.1.36
   N-((R)-4-Phosphopantothenoyl)-L-cysteine + H+ -> CO2 + Pantetheine 4-phosphate  (cytosol)
   Genes: 1260282.3.1107.peg
   Rhea 16796; KEGG R03269; MetaNetX MNXR103098

11. (R)-4-Phosphopantothenate:L-Cysteine Ligase Ec:6.3.2.5 (r0671)
   D-4-Phosphopantothenate + CTP + L-cysteine -> N-((R)-4-Phosphopantothenoyl)-L-cysteine + CMP + H+ + Diphosphate  (cytosol)
   Genes: 1260282.3.1107.peg
   MetaNetX MNXR4400

12. acyl-carrier protein synthase (ACPS1), EC 2.7.8.7
   apoprotein + CoA -> acyl carrier protein + H+ + adenosine 3,5-bismonophosphate(4-)  (cytosol)
   Genes: g.31510.CDS.4038
   MetaNetX MNXR81542

13. [acyl-carrier-protein] phosphodiesterase (ACPpds), EC 3.1.4.14
   acyl carrier protein + H2O -> apoprotein + H+ + Pantetheine 4-phosphate  (cytosol)
   Genes: g.31510.CDS.792
   MetaNetX MNXR81549